Pathway: Biosynthesis of amino acids - Paenibacillus kribbensis
KEGG pathway pkb01230
Organism: Paenibacillus kribbensis (Prokaryotes > Bacteria > Bacilli > Paenibacillus)
Projected from a reference pathway through KEGG orthologs, so not all of it need apply to this organism.
Class: Pathway map

## Valine/isoleucine biosynthesis, pyruvate => valine / 2-oxobutanoate => isoleucine (module M00019, complete in this genome)
Step 1: Pyruvate => (S)-2-Acetolactate. (S)-2-Acetolactate + CO2 <=> 2 Pyruvate (R00226, EC 2.2.1.6). Catalysed by acetolactate synthase I/II/III large subunit: B4V02_14590, B4V02_17800, B4V02_24835; acetolactate synthase I/III small subunit: B4V02_17795.
Step 2: (S)-2-Acetolactate <=> 3-Hydroxy-3-methyl-2-oxobutanoic acid (R05071, EC 1.1.1.86). Catalysed by ketol-acid reductoisomerase: B4V02_17790.
Step 3: 3-Hydroxy-3-methyl-2-oxobutanoic acid => (R)-2,3-Dihydroxy-3-methylbutanoate. (R)-2,3-Dihydroxy-3-methylbutanoate + NADP+ <=> 3-Hydroxy-3-methyl-2-oxobutanoic acid + NADPH + H+ (R04440, EC 1.1.1.86). Catalysed by ketol-acid reductoisomerase: B4V02_17790.
  Alternative to steps 2-3: (S)-2-Acetolactate => (R)-2,3-Dihydroxy-3-methylbutanoate. (R)-2,3-Dihydroxy-3-methylbutanoate + NADP+ <=> (S)-2-Acetolactate + NADPH + H+ (R04439, EC 1.1.1.86). Catalysed by ketol-acid reductoisomerase: B4V02_17790.
Step 4: (R)-2,3-Dihydroxy-3-methylbutanoate => 3-Methyl-2-oxobutanoic acid. (R)-2,3-Dihydroxy-3-methylbutanoate <=> 3-Methyl-2-oxobutanoic acid + H2O (R04441, EC 4.2.1.9). Catalysed by dihydroxy-acid dehydratase: B4V02_06605.
Step 5: 3-Methyl-2-oxobutanoic acid <=> L-Valine. L-Valine + 2-Oxoglutarate <=> 3-Methyl-2-oxobutanoic acid + L-Glutamate (R01214, EC 2.6.1.42). Catalysed by branched-chain amino acid aminotransferase: B4V02_06085.
Step 6: New starting compound: 2-Oxobutanoate => (S)-2-Aceto-2-hydroxybutanoate. Pyruvate + 2-Oxobutanoate <=> (S)-2-Aceto-2-hydroxybutanoate + CO2 (R08648, EC 2.2.1.6). Catalysed by acetolactate synthase I/II/III large subunit: B4V02_14590, B4V02_17800, B4V02_24835; acetolactate synthase I/III small subunit: B4V02_17795.
Step 7: (S)-2-Aceto-2-hydroxybutanoate <=> (R)-3-Hydroxy-3-methyl-2-oxopentanoate (R05069, EC 1.1.1.86). Catalysed by ketol-acid reductoisomerase: B4V02_17790.
Step 8: (R)-3-Hydroxy-3-methyl-2-oxopentanoate => (R)-2,3-Dihydroxy-3-methylpentanoate. (R)-2,3-Dihydroxy-3-methylpentanoate + NADP+ <=> (R)-3-Hydroxy-3-methyl-2-oxopentanoate + NADPH + H+ (R05068, EC 1.1.1.86). Catalysed by ketol-acid reductoisomerase: B4V02_17790.
Step 9: (R)-2,3-Dihydroxy-3-methylpentanoate => (S)-3-Methyl-2-oxopentanoic acid. (R)-2,3-Dihydroxy-3-methylpentanoate <=> (S)-3-Methyl-2-oxopentanoic acid + H2O (R05070, EC 4.2.1.9). Catalysed by dihydroxy-acid dehydratase: B4V02_06605.
Step 10: (S)-3-Methyl-2-oxopentanoic acid <=> L-Isoleucine. L-Isoleucine + 2-Oxoglutarate <=> (S)-3-Methyl-2-oxopentanoic acid + L-Glutamate (R02199, EC 2.6.1.42). Catalysed by branched-chain amino acid aminotransferase: B4V02_06085.

## Lysine biosynthesis, acetyl-DAP pathway, aspartate => lysine (module M00525, complete in this genome)
Step 1: L-Aspartate => 4-Phospho-L-aspartate. ATP + L-Aspartate <=> ADP + 4-Phospho-L-aspartate (R00480, EC 2.7.2.4). Catalysed by aspartate kinase: B4V02_09970, B4V02_15055.
Step 2: 4-Phospho-L-aspartate => L-Aspartate 4-semialdehyde. L-Aspartate 4-semialdehyde + Orthophosphate + NADP+ <=> 4-Phospho-L-aspartate + NADPH + H+ (R02291, EC 1.2.1.11). Catalysed by aspartate-semialdehyde dehydrogenase: B4V02_15060.
Step 3: L-Aspartate 4-semialdehyde => (2S,4S)-4-Hydroxy-2,3,4,5-tetrahydrodipicolinate. L-Aspartate 4-semialdehyde + Pyruvate <=> (2S,4S)-4-Hydroxy-2,3,4,5-tetrahydrodipicolinate + H2O (R10147, EC 4.3.3.7). Catalysed by 4-hydroxy-tetrahydrodipicolinate synthase: B4V02_15050, B4V02_22560.
Step 4: (2S,4S)-4-Hydroxy-2,3,4,5-tetrahydrodipicolinate => 2,3,4,5-Tetrahydrodipicolinate. 2,3,4,5-Tetrahydrodipicolinate + NAD+ + H2O <=> (2S,4S)-4-Hydroxy-2,3,4,5-tetrahydrodipicolinate + NADH + H+ (R04198, EC 1.17.1.8). Catalysed by 4-hydroxy-tetrahydrodipicolinate reductase: B4V02_10640. Alternatively: 2,3,4,5-Tetrahydrodipicolinate + NADP+ + H2O <=> (2S,4S)-4-Hydroxy-2,3,4,5-tetrahydrodipicolinate + NADPH + H+ (R04199, EC 1.17.1.8). Catalysed by 4-hydroxy-tetrahydrodipicolinate reductase: B4V02_10640.
Step 5: 2,3,4,5-Tetrahydrodipicolinate => N-Acetyl-L-2-amino-6-oxopimelate. 2,3,4,5-Tetrahydrodipicolinate + Acetyl-CoA + H2O <=> N-Acetyl-L-2-amino-6-oxopimelate + CoA (R04364, EC 2.3.1.89). Catalysed by tetrahydrodipicolinate N-acetyltransferase: B4V02_07845.
Step 6: N-Acetyl-L-2-amino-6-oxopimelate => N6-Acetyl-LL-2,6-diaminoheptanedioate. N6-Acetyl-LL-2,6-diaminoheptanedioate + 2-Oxoglutarate <=> N-Acetyl-L-2-amino-6-oxopimelate + L-Glutamate (R04467, EC 2.6.1.-). Catalysed by aminotransferase: B4V02_07885.
Step 7: N6-Acetyl-LL-2,6-diaminoheptanedioate => LL-2,6-Diaminoheptanedioate. N6-Acetyl-LL-2,6-diaminoheptanedioate + H2O <=> Acetate + LL-2,6-Diaminoheptanedioate (R02733, EC 3.5.1.47). Catalysed by N-acetyldiaminopimelate deacetylase: B4V02_07850.
Step 8: LL-2,6-Diaminoheptanedioate <=> meso-2,6-Diaminoheptanedioate (R02735, EC 5.1.1.7). Catalysed by diaminopimelate epimerase: B4V02_09600.
Step 9: meso-2,6-Diaminoheptanedioate => L-Lysine. meso-2,6-Diaminoheptanedioate <=> L-Lysine + CO2 (R00451, EC 4.1.1.20). Catalysed by diaminopimelate decarboxylase: B4V02_05400, B4V02_10245.

## Methionine biosynthesis, aspartate => homoserine => methionine (module M00017, complete in this genome)
Step 1: L-Aspartate => 4-Phospho-L-aspartate. Reaction R00480 (B4V02_09970, B4V02_15055), as in step 1 of module M00525.
Step 2: 4-Phospho-L-aspartate => L-Aspartate 4-semialdehyde. Reaction R02291 (B4V02_15060), as in step 2 of module M00525.
Step 3: L-Aspartate 4-semialdehyde => L-Homoserine. L-Homoserine + NAD+ <=> L-Aspartate 4-semialdehyde + NADH + H+ (R01773, EC 1.1.1.3). Catalysed by homoserine dehydrogenase: B4V02_06070. Alternatively: L-Homoserine + NADP+ <=> L-Aspartate 4-semialdehyde + NADPH + H+ (R01775, EC 1.1.1.3). Catalysed by homoserine dehydrogenase: B4V02_06070.
Step 4: L-Homoserine => O-Succinyl-L-homoserine. Succinyl-CoA + L-Homoserine <=> CoA + O-Succinyl-L-homoserine (R01777, EC 2.3.1.46). Catalysed by homoserine O-succinyltransferase/O-acetyltransferase: B4V02_17630.
Step 5: O-Succinyl-L-homoserine => L-Cystathionine. O-Succinyl-L-homoserine + L-Cysteine <=> L-Cystathionine + Succinate (R03260, EC 2.5.1.48). Catalysed by cystathionine gamma-synthase: B4V02_17625.
Step 6: From the product of step 3: L-Homoserine => O-Phospho-L-homoserine. ATP + L-Homoserine <=> ADP + O-Phospho-L-homoserine (R01771, EC 2.7.1.39). Catalysed by homoserine kinase: B4V02_06075; homoserine kinase type II: B4V02_07575.
Step 7: O-Phospho-L-homoserine => L-Cystathionine. Reaction R13363. No gene is listed for this step.
Step 8: L-Cystathionine => L-Homocysteine. L-Cystathionine + H2O <=> L-Homocysteine + Ammonia + Pyruvate (R01286, EC 4.4.1.13). Catalysed by cysteine-S-conjugate beta-lyase: B4V02_17620.
Step 9: L-Homocysteine => L-Methionine. 5-Methyltetrahydrofolate + L-Homocysteine <=> Tetrahydrofolate + L-Methionine (R00946, EC 2.1.1.13). Catalysed by 5-methyltetrahydrofolate--homocysteine methyltransferase: B4V02_11350; methionine synthase / methylenetetrahydrofolate reductase (NADH): B4V02_09610. Alternatively: 5-Methyltetrahydropteroyltri-L-glutamate + L-Homocysteine <=> Tetrahydropteroyltri-L-glutamate + L-Methionine (R04405, EC 2.1.1.14). Catalysed by 5-methyltetrahydropteroyltriglutamate--homocysteine methyltransferase: B4V02_01405.

## Histidine biosynthesis, PRPP => histidine (module M00026, complete in this genome)
Step 1: 5-Phospho-alpha-D-ribose 1-diphosphate => 1-(5-Phospho-D-ribosyl)-ATP. 1-(5-Phospho-D-ribosyl)-ATP + Diphosphate <=> ATP + 5-Phospho-alpha-D-ribose 1-diphosphate (R01071, EC 2.4.2.17). Catalysed by ATP phosphoribosyltransferase: B4V02_24405; ATP phosphoribosyltransferase regulatory subunit: B4V02_24410.
Step 2: 1-(5-Phospho-D-ribosyl)-ATP => Phosphoribosyl-AMP. 1-(5-Phospho-D-ribosyl)-ATP + H2O <=> Phosphoribosyl-AMP + Diphosphate (R04035, EC 3.6.1.31). Catalysed by phosphoribosyl-AMP cyclohydrolase / phosphoribosyl-ATP pyrophosphohydrolase: B4V02_24375.
Step 3: Phosphoribosyl-AMP => 5-(5-Phospho-D-ribosylaminoformimino)-1-(5-phosphoribosyl)-imidazole-4-carboxamide. Phosphoribosyl-AMP + H2O <=> 5-(5-Phospho-D-ribosylaminoformimino)-1-(5-phosphoribosyl)-imidazole-4-carboxamide (R04037, EC 3.5.4.19). Catalysed by phosphoribosyl-AMP cyclohydrolase / phosphoribosyl-ATP pyrophosphohydrolase: B4V02_24375.
Step 4: 5-(5-Phospho-D-ribosylaminoformimino)-1-(5-phosphoribosyl)-imidazole-4-carboxamide <=> N-(5'-Phospho-D-1'-ribulosylformimino)-5-amino-1-(5''-phospho-D-ribosyl)-4-imidazolecarboxamide (R04640, EC 5.3.1.16). Catalysed by phosphoribosylformimino-5-aminoimidazole carboxamide ribotide isomerase: B4V02_24385.
Step 5: N-(5'-Phospho-D-1'-ribulosylformimino)-5-amino-1-(5''-phospho-D-ribosyl)-4-imidazolecarboxamide => D-erythro-1-(Imidazol-4-yl)glycerol 3-phosphate. N-(5'-Phospho-D-1'-ribulosylformimino)-5-amino-1-(5''-phospho-D-ribosyl)-4-imidazolecarboxamide + L-Glutamine <=> D-erythro-1-(Imidazol-4-yl)glycerol 3-phosphate + 1-(5'-Phosphoribosyl)-5-amino-4-imidazolecarboxamide + L-Glutamate (R04558, EC 4.3.2.10). Catalysed by imidazole glycerol-phosphate synthase subunit HisF: B4V02_24380; imidazole glycerol-phosphate synthase subunit HisH: B4V02_24390.
Step 6: D-erythro-1-(Imidazol-4-yl)glycerol 3-phosphate => 3-(Imidazol-4-yl)-2-oxopropyl phosphate. D-erythro-1-(Imidazol-4-yl)glycerol 3-phosphate <=> 3-(Imidazol-4-yl)-2-oxopropyl phosphate + H2O (R03457, EC 4.2.1.19). Catalysed by imidazoleglycerol-phosphate dehydratase: B4V02_24395.
Step 7: 3-(Imidazol-4-yl)-2-oxopropyl phosphate => L-Histidinol phosphate. L-Histidinol phosphate + 2-Oxoglutarate <=> 3-(Imidazol-4-yl)-2-oxopropyl phosphate + L-Glutamate (R03243, EC 2.6.1.9). Catalysed by histidinol-phosphate aminotransferase: B4V02_10560.
Step 8: L-Histidinol phosphate => L-Histidinol. L-Histidinol phosphate + H2O <=> L-Histidinol + Orthophosphate (R03013, EC 3.1.3.15). Catalysed by histidinol-phosphatase (PHP family): B4V02_05050, B4V02_24370.
Step 9: L-Histidinol => L-Histidinal. L-Histidinol + NAD+ <=> L-Histidinal + NADH + H+ (R03012, EC 1.1.1.23). Catalysed by histidinol dehydrogenase: B4V02_24400.
Step 10: L-Histidinal => L-Histidine. L-Histidinal + H2O + NAD+ <=> L-Histidine + NADH + H+ (R01163, EC 1.1.1.23). Catalysed by histidinol dehydrogenase: B4V02_24400.

## Shikimate pathway, phosphoenolpyruvate + erythrose-4P => chorismate (module M00022, complete in this genome)
Step 1: Phosphoenolpyruvate + D-Erythrose 4-phosphate => 2-Dehydro-3-deoxy-D-arabino-heptonate 7-phosphate. Phosphoenolpyruvate + D-Erythrose 4-phosphate + H2O <=> 2-Dehydro-3-deoxy-D-arabino-heptonate 7-phosphate + Orthophosphate (R01826, EC 2.5.1.54). Catalysed by 3-deoxy-7-phosphoheptulonate synthase: B4V02_17545; 3-deoxy-7-phosphoheptulonate synthase / chorismate mutase: B4V02_19760.
Step 2: 2-Dehydro-3-deoxy-D-arabino-heptonate 7-phosphate => 3-Dehydroquinate. 2-Dehydro-3-deoxy-D-arabino-heptonate 7-phosphate <=> 3-Dehydroquinate + Orthophosphate (R03083, EC 4.2.3.4). Catalysed by 3-dehydroquinate synthase: B4V02_10520.
Step 3: 3-Dehydroquinate => 3-Dehydroshikimate. 3-Dehydroquinate <=> 3-Dehydroshikimate + H2O (R03084, EC 4.2.1.10). Catalysed by 3-dehydroquinate dehydratase I: B4V02_20600.
Step 4: 3-Dehydroshikimate => Shikimate. Shikimate + NADP+ <=> 3-Dehydroshikimate + NADPH + H+ (R02413, EC 1.1.1.25). Catalysed by shikimate dehydrogenase: B4V02_08190.
Step 5: Shikimate => Shikimate 3-phosphate. ATP + Shikimate <=> ADP + Shikimate 3-phosphate (R02412, EC 2.7.1.71). Catalysed by shikimate kinase: B4V02_20595.
Step 6: Shikimate 3-phosphate => 5-O-(1-Carboxyvinyl)-3-phosphoshikimate. Phosphoenolpyruvate + Shikimate 3-phosphate <=> Orthophosphate + 5-O-(1-Carboxyvinyl)-3-phosphoshikimate (R03460, EC 2.5.1.19). Catalysed by 3-phosphoshikimate 1-carboxyvinyltransferase: B4V02_09425.
Step 7: 5-O-(1-Carboxyvinyl)-3-phosphoshikimate => Chorismate. 5-O-(1-Carboxyvinyl)-3-phosphoshikimate <=> Chorismate + Orthophosphate (R01714, EC 4.2.3.5). Catalysed by chorismate synthase: B4V02_10515.

## Glycolysis, core module involving three-carbon compounds (module M00002, complete in this genome)
Step 1: Glycerone phosphate <=> D-Glyceraldehyde 3-phosphate. D-Glyceraldehyde 3-phosphate <=> Glycerone phosphate (R01015, EC 5.3.1.1). Catalysed by triosephosphate isomerase (TIM): B4V02_24295.
Step 2: D-Glyceraldehyde 3-phosphate <=> 3-Phospho-D-glyceroyl phosphate. D-Glyceraldehyde 3-phosphate + Orthophosphate + NAD+ <=> 3-Phospho-D-glyceroyl phosphate + NADH + H+ (R01061, EC 1.2.1.12). Catalysed by glyceraldehyde 3-phosphate dehydrogenase (phosphorylating): B4V02_24305.
Step 3: 3-Phospho-D-glyceroyl phosphate <=> 3-Phospho-D-glycerate. ATP + 3-Phospho-D-glycerate <=> ADP + 3-Phospho-D-glyceroyl phosphate (R01512, EC 2.7.2.3). Catalysed by phosphoglycerate kinase: B4V02_24300.
Step 4: 3-Phospho-D-glycerate <=> 2-Phospho-D-glycerate. 2-Phospho-D-glycerate <=> 3-Phospho-D-glycerate (R01518, EC 5.4.2.11, 5.4.2.12). Catalysed by 2,3-bisphosphoglycerate-dependent phosphoglycerate mutase: gpmA (B4V02_01010); 2,3-bisphosphoglycerate-independent phosphoglycerate mutase: B4V02_24290.
Step 5: 2-Phospho-D-glycerate <=> Phosphoenolpyruvate. 2-Phospho-D-glycerate <=> Phosphoenolpyruvate + H2O (R00658, EC 4.2.1.11). Catalysed by enolase 1/2/3: B4V02_24285.
Step 6: Phosphoenolpyruvate => Pyruvate. ATP + Pyruvate <=> ADP + Phosphoenolpyruvate (R00200, EC 2.7.1.40). Catalysed by pyruvate kinase: B4V02_17075, B4V02_23575.

## Ornithine biosynthesis, glutamate => ornithine (module M00028, complete in this genome)
Step 1: L-Glutamate => N-Acetyl-L-glutamate. Acetyl-CoA + L-Glutamate <=> CoA + N-Acetyl-L-glutamate (R00259, EC 2.3.1.1). Catalysed by amino-acid N-acetyltransferase: B4V02_08310; glutamate N-acetyltransferase / amino-acid N-acetyltransferase: B4V02_02360; N-acetylglutamate synthase: B4V02_05515.
Step 2: N-Acetyl-L-glutamate => N-Acetyl-L-glutamate 5-phosphate. ATP + N-Acetyl-L-glutamate <=> ADP + N-Acetyl-L-glutamate 5-phosphate (R02649, EC 2.7.2.8). Catalysed by acetylglutamate kinase: B4V02_02365.
Step 3: N-Acetyl-L-glutamate 5-phosphate => N-Acetyl-L-glutamate 5-semialdehyde. N-Acetyl-L-glutamate 5-semialdehyde + Orthophosphate + NADP+ <=> N-Acetyl-L-glutamate 5-phosphate + NADPH + H+ (R03443, EC 1.2.1.38). Catalysed by N-acetyl-gamma-glutamyl-phosphate reductase: B4V02_02355.
Step 4: N-Acetyl-L-glutamate 5-semialdehyde => N-Acetylornithine. N-Acetylornithine + 2-Oxoglutarate <=> N-Acetyl-L-glutamate 5-semialdehyde + L-Glutamate (R02283, EC 2.6.1.11). Catalysed by acetylornithine/N-succinyldiaminopimelate aminotransferase: B4V02_02370.
Step 5: N-Acetylornithine => L-Ornithine. N-Acetylornithine + L-Glutamate <=> L-Ornithine + N-Acetyl-L-glutamate (R02282, EC 2.3.1.35). Catalysed by glutamate N-acetyltransferase / amino-acid N-acetyltransferase: B4V02_02360.

## Pentose phosphate pathway, non-oxidative phase, fructose-6P => ribose-5P (module M00007, complete in this genome)
Step 1: D-Fructose 6-phosphate + D-Glyceraldehyde 3-phosphate <=> D-Erythrose 4-phosphate + D-Xylulose 5-phosphate (R01067, EC 2.2.1.1). Catalysed by transketolase: B4V02_03465, B4V02_03470, B4V02_18520.
Step 2: D-Erythrose 4-phosphate + D-Fructose 6-phosphate <=> Sedoheptulose 7-phosphate + D-Glyceraldehyde 3-phosphate. Sedoheptulose 7-phosphate + D-Glyceraldehyde 3-phosphate <=> D-Erythrose 4-phosphate + D-Fructose 6-phosphate (R08575, EC 2.2.1.2). Catalysed by transaldolase: B4V02_15785.
Step 3: Sedoheptulose 7-phosphate + D-Glyceraldehyde 3-phosphate <=> D-Ribose 5-phosphate + D-Xylulose 5-phosphate (R01641, EC 2.2.1.1). Catalysed by transketolase: B4V02_03465, B4V02_03470, B4V02_18520.
Step 4: D-Xylulose 5-phosphate <=> D-Ribulose 5-phosphate. D-Ribulose 5-phosphate <=> D-Xylulose 5-phosphate (R01529, EC 5.1.3.1). Catalysed by ribulose-phosphate 3-epimerase: B4V02_09680, B4V02_21990.
Step 5: D-Ribulose 5-phosphate <=> D-Ribose 5-phosphate. D-Ribose 5-phosphate <=> D-Ribulose 5-phosphate (R01056, EC 5.3.1.6). Catalysed by ribose 5-phosphate isomerase A: B4V02_15750; ribose 5-phosphate isomerase B: B4V02_21985.

## Formaldehyde assimilation, ribulose monophosphate pathway (module M00345, complete in this genome)
Step 1: D-Ribulose 5-phosphate + Formaldehyde <=> D-arabino-Hex-3-ulose 6-phosphate (R05338, EC 4.1.2.43). Catalysed by 3-hexulose-6-phosphate synthase: B4V02_00905.
Step 2: D-arabino-Hex-3-ulose 6-phosphate <=> D-Fructose 6-phosphate (R05339, EC 5.3.1.27). Catalysed by 6-phospho-3-hexuloisomerase: B4V02_00900.
Step 3: D-Fructose 6-phosphate <=> D-Fructose 1,6-bisphosphate. ATP + D-Fructose 6-phosphate <=> ADP + D-Fructose 1,6-bisphosphate (R00756, EC 2.7.1.11). Catalysed by 6-phosphofructokinase 1: B4V02_16355.
Step 4: D-Fructose 1,6-bisphosphate <=> D-Glyceraldehyde 3-phosphate. D-Fructose 1,6-bisphosphate <=> Glycerone phosphate + D-Glyceraldehyde 3-phosphate (R01068, EC 4.1.2.13). Catalysed by fructose-bisphosphate aldolase, class II: B4V02_24565.

## Serine biosynthesis, glycerate-3P => serine (module M00020, complete in this genome)
Step 1: 3-Phospho-D-glycerate <=> 3-Phosphonooxypyruvate. 3-Phospho-D-glycerate + NAD+ <=> 3-Phosphonooxypyruvate + NADH + H+ (R01513, EC 1.1.1.95). Catalysed by D-3-phosphoglycerate dehydrogenase / 2-oxoglutarate reductase: B4V02_10340.
Step 2: 3-Phosphonooxypyruvate <=> O-Phospho-L-serine. O-Phospho-L-serine + 2-Oxoglutarate <=> 3-Phosphonooxypyruvate + L-Glutamate (R04173, EC 2.6.1.52). Catalysed by phosphoserine aminotransferase: B4V02_17535.
Step 3: O-Phospho-L-serine => L-Serine. O-Phospho-L-serine + H2O <=> L-Serine + Orthophosphate (R00582, EC 3.1.3.3). Catalysed by phosphoserine phosphatase: B4V02_11340.

## Citrate cycle, first carbon oxidation, oxaloacetate => 2-oxoglutarate (module M00010, complete in this genome)
Step 1: Oxaloacetate + Acetyl-CoA => Citrate. Citrate + CoA <=> Acetyl-CoA + H2O + Oxaloacetate (R00351, EC 2.3.3.1). Catalysed by citrate synthase: B4V02_17025.
Step 2: Citrate => Isocitrate. Citrate <=> cis-Aconitate + H2O (R01325, EC 4.2.1.3). Catalysed by aconitate hydratase: B4V02_21430. Then: Isocitrate <=> cis-Aconitate + H2O (R01900, EC 4.2.1.3). Catalysed by aconitate hydratase: B4V02_21430. Alternatively: Citrate <=> Isocitrate (R01324, EC 4.2.1.3). Catalysed by aconitate hydratase: B4V02_21430.
Step 3: Isocitrate => 2-Oxoglutarate. Isocitrate + NADP+ <=> Oxalosuccinate + NADPH + H+ (R01899, EC 1.1.1.42). Catalysed by isocitrate dehydrogenase: B4V02_17020. Then: Oxalosuccinate <=> 2-Oxoglutarate + CO2 (R00268, EC 1.1.1.42). Catalysed by isocitrate dehydrogenase: B4V02_17020. Alternatively: Isocitrate + NADP+ <=> 2-Oxoglutarate + CO2 + NADPH + H+ (R00267, EC 1.1.1.42). Catalysed by isocitrate dehydrogenase: B4V02_17020.

## Proline biosynthesis, glutamate => proline (module M00015, complete in this genome)
Step 1: L-Glutamate => L-Glutamyl 5-phosphate. ATP + L-Glutamate <=> ADP + L-Glutamyl 5-phosphate (R00239, EC 2.7.2.11). Catalysed by glutamate 5-kinase: B4V02_10825.
Step 2: L-Glutamyl 5-phosphate => L-Glutamate 5-semialdehyde. L-Glutamate 5-semialdehyde + Orthophosphate + NADP+ <=> L-Glutamyl 5-phosphate + NADPH + H+ (R03313, EC 1.2.1.41). Catalysed by glutamate-5-semialdehyde dehydrogenase: B4V02_10820.
Step 3: L-Glutamate 5-semialdehyde => (S)-1-Pyrroline-5-carboxylate. L-Glutamate 5-semialdehyde <=> (S)-1-Pyrroline-5-carboxylate + H2O (R03314). Non-enzymatic.
Step 4: (S)-1-Pyrroline-5-carboxylate => L-Proline. L-Proline + NADP+ <=> (S)-1-Pyrroline-5-carboxylate + NADPH + H+ (R01251, EC 1.5.1.2). Catalysed by pyrroline-5-carboxylate reductase: B4V02_08075, B4V02_10815.

## Arginine biosynthesis, ornithine => arginine (module M00844, complete in this genome)
Step 1: Carbamoyl phosphate + L-Ornithine => L-Citrulline. Carbamoyl phosphate + L-Ornithine <=> Orthophosphate + L-Citrulline (R01398, EC 2.1.3.3). Catalysed by ornithine carbamoyltransferase: B4V02_02375, B4V02_07240.
Step 2: L-Citrulline + L-Aspartate => N-(L-Arginino)succinate. ATP + L-Citrulline + L-Aspartate <=> AMP + Diphosphate + N-(L-Arginino)succinate (R01954, EC 6.3.4.5). Catalysed by argininosuccinate synthase: B4V02_02380.
Step 3: N-(L-Arginino)succinate => L-Arginine + Fumarate. N-(L-Arginino)succinate <=> Fumarate + L-Arginine (R01086, EC 4.3.2.1). Catalysed by argininosuccinate lyase: B4V02_02385.

## Cysteine biosynthesis, serine => cysteine (module M00021, complete in this genome)
Step 1: L-Serine => O-Acetyl-L-serine. L-Serine + Acetyl-CoA <=> O-Acetyl-L-serine + CoA (R00586, EC 2.3.1.30). Catalysed by serine O-acetyltransferase: B4V02_02765.
Step 2: O-Acetyl-L-serine + Hydrogen sulfide => L-Cysteine. O-Acetyl-L-serine + Hydrogen sulfide <=> L-Cysteine + Acetate (R00897, EC 2.5.1.47). Catalysed by cysteine synthase: B4V02_20570, B4V02_24915.

## Lysine biosynthesis, succinyl-DAP pathway, aspartate => lysine (module M00016, partly present)
Step 1: L-Aspartate => 4-Phospho-L-aspartate. Reaction R00480 (B4V02_09970, B4V02_15055), as in step 1 of module M00525.
Step 2: 4-Phospho-L-aspartate => L-Aspartate 4-semialdehyde. Reaction R02291 (B4V02_15060), as in step 2 of module M00525.
Step 3: L-Aspartate 4-semialdehyde => (2S,4S)-4-Hydroxy-2,3,4,5-tetrahydrodipicolinate. Reaction R10147 (B4V02_15050, B4V02_22560), as in step 3 of module M00525.
Step 4: (2S,4S)-4-Hydroxy-2,3,4,5-tetrahydrodipicolinate => 2,3,4,5-Tetrahydrodipicolinate. Reaction R04198 (B4V02_10640), as in step 4 of module M00525. Alternatively: Reaction R04199 (B4V02_10640), as in step 4 of module M00525.
Step 5: 2,3,4,5-Tetrahydrodipicolinate => N-Succinyl-2-L-amino-6-oxoheptanedioate. Reaction R04365. No gene is listed for this step.
Step 6: N-Succinyl-2-L-amino-6-oxoheptanedioate => N-Succinyl-LL-2,6-diaminoheptanedioate. N-Succinyl-LL-2,6-diaminoheptanedioate + 2-Oxoglutarate <=> N-Succinyl-2-L-amino-6-oxoheptanedioate + L-Glutamate (R04475, EC 2.6.1.17). Catalysed by acetylornithine/N-succinyldiaminopimelate aminotransferase: B4V02_02370.
Step 7: N-Succinyl-LL-2,6-diaminoheptanedioate => LL-2,6-Diaminoheptanedioate. N-Succinyl-LL-2,6-diaminoheptanedioate + H2O <=> Succinate + LL-2,6-Diaminoheptanedioate (R02734, EC 3.5.1.18). Catalysed by succinyl-diaminopimelate desuccinylase: B4V02_07540.
Step 8: LL-2,6-Diaminoheptanedioate => meso-2,6-Diaminoheptanedioate. Reaction R02735 (B4V02_09600), as in step 8 of module M00525.
Step 9: meso-2,6-Diaminoheptanedioate => L-Lysine. Reaction R00451 (B4V02_05400, B4V02_10245), as in step 9 of module M00525.

## Tryptophan biosynthesis, chorismate => tryptophan (module M00023, partly present)
Step 1: Chorismate => Anthranilate. Chorismate + Ammonia <=> Anthranilate + Pyruvate + H2O (R00985, EC 4.1.3.27). Catalysed by anthranilate synthase component I: B4V02_10530. Alternatively: Chorismate + L-Glutamine <=> Anthranilate + Pyruvate + L-Glutamate (R00986, EC 4.1.3.27). Catalysed by anthranilate synthase component I: B4V02_10530.
Step 2: Anthranilate => N-(5-Phospho-D-ribosyl)anthranilate. N-(5-Phospho-D-ribosyl)anthranilate + Diphosphate <=> Anthranilate + 5-Phospho-alpha-D-ribose 1-diphosphate (R01073, EC 2.4.2.18). Catalysed by anthranilate phosphoribosyltransferase: B4V02_09335, B4V02_10535.
Step 3: N-(5-Phospho-D-ribosyl)anthranilate <=> 1-(2-Carboxyphenylamino)-1-deoxy-D-ribulose 5-phosphate (R03509, EC 5.3.1.24). Catalysed by phosphoribosylanthranilate isomerase: B4V02_10545.
Step 4: 1-(2-Carboxyphenylamino)-1-deoxy-D-ribulose 5-phosphate => Indoleglycerol phosphate. 1-(2-Carboxyphenylamino)-1-deoxy-D-ribulose 5-phosphate <=> Indoleglycerol phosphate + CO2 + H2O (R03508, EC 4.1.1.48). Catalysed by indole-3-glycerol phosphate synthase: B4V02_10540.
Step 5: Indoleglycerol phosphate => L-Tryptophan. L-Serine + Indoleglycerol phosphate <=> L-Tryptophan + D-Glyceraldehyde 3-phosphate + H2O (R02722, EC 4.2.1.20). Catalysed by tryptophan synthase alpha chain: B4V02_10555; tryptophan synthase beta chain: B4V02_10550.

## Cysteine biosynthesis, methionine => cysteine (module M00609, partly present)
Step 1: L-Methionine => S-Adenosyl-L-methionine. Orthophosphate + Diphosphate + S-Adenosyl-L-methionine <=> ATP + L-Methionine + H2O (R00177, EC 2.5.1.6). Catalysed by S-adenosylmethionine synthetase: B4V02_02140.
Step 2: S-Adenosyl-L-methionine => S-Adenosyl-L-homocysteine. Reaction R10404. No gene is listed for this step.
Step 3: S-Adenosyl-L-homocysteine => S-Ribosyl-L-homocysteine. S-Adenosyl-L-homocysteine + H2O <=> S-Ribosyl-L-homocysteine + Adenine (R00194, EC 3.2.2.9). Catalysed by adenosylhomocysteine nucleosidase: B4V02_09465.
Step 4: S-Ribosyl-L-homocysteine => L-Homocysteine. S-Ribosyl-L-homocysteine <=> (S)-4,5-Dihydroxypentane-2,3-dione + L-Homocysteine (R01291, EC 4.4.1.21). Catalysed by S-ribosylhomocysteine lyase: B4V02_22330.
Step 5: L-Homocysteine => L-Cystathionine. O-Acetyl-L-serine + L-Homocysteine <=> L-Cystathionine + Acetate (R10305, EC 2.5.1.134). Catalysed by cystathionine beta-synthase (O-acetyl-L-serine): B4V02_14235.
Step 6: L-Cystathionine => L-Cysteine. L-Cystathionine + H2O <=> L-Cysteine + Ammonia + 2-Oxobutanoate (R01001, EC 4.4.1.1). Catalysed by cystathionine gamma-lyase / homocysteine desulfhydrase: B4V02_14230.

## Phenylalanine biosynthesis, chorismate => phenylpyruvate => phenylalanine (module M00024, partly present)
Step 1: Chorismate <=> Prephenate (R01715, EC 5.4.99.5). Catalysed by chorismate mutase: B4V02_10525; chorismate mutase: B4V02_06065; 3-deoxy-7-phosphoheptulonate synthase / chorismate mutase: B4V02_19760.
Step 2: Prephenate => Phenylpyruvate. Prephenate <=> Phenylpyruvate + H2O + CO2 (R01373, EC 4.2.1.51). Catalysed by prephenate dehydratase: B4V02_06080.
Step 3: Phenylpyruvate => L-Phenylalanine. L-Phenylalanine + 2-Oxoglutarate <=> Phenylpyruvate + L-Glutamate (R00694, EC 2.6.1.1, 2.6.1.9). Catalysed by aspartate aminotransferase: B4V02_12655; histidinol-phosphate aminotransferase: B4V02_10560.

## Tyrosine biosynthesis, chorismate => HPP => tyrosine (module M00025, partly present)
Step 1: Chorismate => Prephenate. Reaction R01715 (B4V02_10525, B4V02_06065, B4V02_19760), as in step 1 of module M00024.
Step 2: Prephenate => 3-(4-Hydroxyphenyl)pyruvate. Prephenate + NAD+ <=> 3-(4-Hydroxyphenyl)pyruvate + CO2 + NADH + H+ (R01728, EC 1.3.1.12). Catalysed by prephenate dehydrogenase: B4V02_10565.
Step 3: 3-(4-Hydroxyphenyl)pyruvate => L-Tyrosine. L-Tyrosine + 2-Oxoglutarate <=> 3-(4-Hydroxyphenyl)pyruvate + L-Glutamate (R00734, EC 2.6.1.1, 2.6.1.9). Catalysed by aspartate aminotransferase: B4V02_12655; histidinol-phosphate aminotransferase: B4V02_10560.

## Isoleucine biosynthesis, pyruvate => 2-oxobutanoate (module M00535, partly present)
Step 1: Pyruvate => (R)-2-Methylmalate. Reaction R07399. No gene is listed for this step.
Step 2: (R)-2-Methylmalate => 2-Methylmaleate. (R)-2-Methylmalate <=> 2-Methylmaleate + H2O (R03896, EC 4.2.1.35). Catalysed by 3-isopropylmalate/(R)-2-methylmalate dehydratase large subunit: B4V02_10920; 3-isopropylmalate/(R)-2-methylmalate dehydratase small subunit: B4V02_10925.
Step 3: 2-Methylmaleate => D-erythro-3-Methylmalate. 2-Methylmaleate + H2O <=> D-erythro-3-Methylmalate (R03898, EC 4.2.1.35). Catalysed by 3-isopropylmalate/(R)-2-methylmalate dehydratase large subunit: B4V02_10920; 3-isopropylmalate/(R)-2-methylmalate dehydratase small subunit: B4V02_10925.
Step 4: D-erythro-3-Methylmalate => 2-Oxobutanoate. 2-Oxobutanoate + CO2 + NADH + H+ <=> D-erythro-3-Methylmalate + NAD+ (R00994, EC 1.1.1.85). Catalysed by 3-isopropylmalate dehydrogenase: B4V02_17780.

## Further reactions
  L-Threonine => 2-Oxobutanoate. L-Threonine <=> 2-Oxobutanoate + Ammonia (R00996, EC 4.3.1.19). Catalysed by threonine dehydratase: B4V02_21100.
  L-Arginine => L-Ornithine + Urea. L-Arginine + H2O <=> L-Ornithine + Urea (R00551, EC 3.5.3.1). Catalysed by arginase: B4V02_05580.
  O-Phospho-L-homoserine => L-Threonine. O-Phospho-L-homoserine + H2O <=> L-Threonine + Orthophosphate (R01466, EC 4.2.3.1). Catalysed by threonine synthase: B4V02_07320.
  L-Arogenate => L-Phenylalanine. L-Arogenate <=> L-Phenylalanine + H2O + CO2 (R00691, EC 4.2.1.51). Catalysed by prephenate dehydratase: B4V02_06080.
  D-Ribose 5-phosphate => 5-Phospho-alpha-D-ribose 1-diphosphate. ATP + D-Ribose 5-phosphate <=> AMP + 5-Phospho-alpha-D-ribose 1-diphosphate (R01049, EC 2.7.6.1). Catalysed by ribose-phosphate pyrophosphokinase: B4V02_25045.
  L-Aspartate 4-semialdehyde => L-2,4-Diaminobutanoate. L-Glutamate + L-Aspartate 4-semialdehyde <=> 2-Oxoglutarate + L-2,4-Diaminobutanoate (R06977, EC 2.6.1.76). Catalysed by diaminobutyrate-2-oxoglutarate transaminase: B4V02_13330, B4V02_14055.
  3-Methyl-2-oxobutanoic acid => alpha-Isopropylmalate. alpha-Isopropylmalate + CoA <=> Acetyl-CoA + 3-Methyl-2-oxobutanoic acid + H2O (R01213, EC 2.3.3.13). Catalysed by 2-isopropylmalate synthase: B4V02_11890, B4V02_16255, B4V02_17785.
  alpha-Isopropylmalate => (2R,3S)-3-Isopropylmalate. (2R,3S)-3-Isopropylmalate <=> alpha-Isopropylmalate (R10170, EC 4.2.1.33). Catalysed by 3-isopropylmalate/(R)-2-methylmalate dehydratase large subunit: B4V02_10920; 3-isopropylmalate/(R)-2-methylmalate dehydratase small subunit: B4V02_10925.
  (2R,3S)-3-Isopropylmalate => 4-Methyl-2-oxopentanoate. (2R,3S)-3-Isopropylmalate + NAD+ <=> 4-Methyl-2-oxopentanoate + CO2 + NADH + H+ (R10052, EC 1.1.1.85). Catalysed by 3-isopropylmalate dehydrogenase: B4V02_17780.
  L-Aspartate <=> Oxaloacetate. L-Aspartate + 2-Oxoglutarate <=> Oxaloacetate + L-Glutamate (R00355, EC 2.6.1.1). Catalysed by aspartate aminotransferase: B4V02_12655.
  L-Aspartate => L-Asparagine. ATP + L-Aspartate + L-Glutamine + H2O <=> AMP + Diphosphate + L-Asparagine + L-Glutamate (R00578, EC 6.3.5.4). Catalysed by asparagine synthase (glutamine-hydrolysing): B4V02_05540, B4V02_19115.
  L-Glutamate => L-Glutamine. ATP + L-Glutamate + Ammonia <=> ADP + Orthophosphate + L-Glutamine (R00253, EC 6.3.1.2). Catalysed by glutamine synthetase: B4V02_11225, B4V02_17540.
  L-Glutamine => L-Glutamate. 2 L-Glutamate + NADP+ <=> L-Glutamine + 2-Oxoglutarate + NADPH + H+ (R00114, EC 1.4.1.13). Catalysed by glutamate synthase (NADPH) large chain: B4V02_19325; glutamate synthase (NADPH) small chain: B4V02_11535.
  L-Threonine <=> Glycine. L-Threonine <=> Glycine + Acetaldehyde (R00751, EC 4.1.2.48). Catalysed by threonine aldolase: B4V02_03555.
  Glycine <=> L-Serine. 5,10-Methylenetetrahydrofolate + Glycine + H2O <=> Tetrahydrofolate + L-Serine (R00945, EC 2.1.2.1). Catalysed by glycine hydroxymethyltransferase: B4V02_01960.
  L-Serine => Pyruvate. L-Serine <=> Pyruvate + Ammonia (R00220, EC 4.3.1.17, 4.3.1.19). Catalysed by L-serine dehydratase: B4V02_00445, B4V02_00450, B4V02_23050, B4V02_23055; threonine dehydratase: B4V02_21100.
  (S)-1-Pyrroline-5-carboxylate => L-Proline. L-Proline + NAD+ <=> (S)-1-Pyrroline-5-carboxylate + NADH + H+ (R01248, EC 1.5.1.2). Catalysed by pyrroline-5-carboxylate reductase: B4V02_08075, B4V02_10815.
  O-Phospho-L-serine => L-Cysteine. O-Phospho-L-serine + Hydrogen sulfide <=> L-Cysteine + Orthophosphate (R07274, EC 2.5.1.47). Catalysed by cysteine synthase: B4V02_20570, B4V02_24915.
  L-Histidinol => L-Histidine. L-Histidinol + 2 NAD+ + H2O <=> L-Histidine + 2 NADH + 2 H+ (R01158, EC 1.1.1.23). Catalysed by histidinol dehydrogenase: B4V02_24400.
  L-Leucine <=> 4-Methyl-2-oxopentanoate. L-Leucine + 2-Oxoglutarate <=> 4-Methyl-2-oxopentanoate + L-Glutamate (R01090, EC 2.6.1.42). Catalysed by branched-chain amino acid aminotransferase: B4V02_06085.

## Modules complete in this genome
  Valine/isoleucine biosynthesis, pyruvate => valine / 2-oxobutanoate => isoleucine (M00019)
  Serine biosynthesis, glycerate-3P => serine (M00020)
  Cysteine biosynthesis, serine => cysteine (M00021)
  Shikimate pathway, phosphoenolpyruvate + erythrose-4P => chorismate (M00022)
  Histidine biosynthesis, PRPP => histidine (M00026)
  Ornithine biosynthesis, glutamate => ornithine (M00028)
  Formaldehyde assimilation, ribulose monophosphate pathway (M00345)
  Citrate cycle, first carbon oxidation, oxaloacetate => 2-oxoglutarate (M00010)
  Glycolysis, core module involving three-carbon compounds (M00002)
  PRPP biosynthesis, ribose-5P => PRPP (M00005)
  Lysine biosynthesis, acetyl-DAP pathway, aspartate => lysine (M00525)
  Pentose phosphate pathway, non-oxidative phase, fructose-6P => ribose-5P (M00007)
  Proline biosynthesis, glutamate => proline (M00015)
  Methionine biosynthesis, aspartate => homoserine => methionine (M00017)
  Threonine biosynthesis, aspartate => homoserine => threonine (M00018)
  Isoleucine biosynthesis, threonine => 2-oxobutanoate => isoleucine (M00570)
  Pentose phosphate pathway, archaea, fructose-6P => ribose-5P (M00580)
  Leucine biosynthesis, 2-oxoisovalerate => 2-oxoisocaproate (M00432)
  Arginine biosynthesis, ornithine => arginine (M00844)
